KBase model GCF_001553955.1: genome-scale metabolic model of Faucicola osloensis

The model has 1075 reactions, 1010 metabolites and 635 genes. Metabolites by compartment: cytosol 930, extracellular space 80.
The model file names no subsystems; reactions are grouped by the subsystem or pathway that their identifiers have in BiGG, VMH, KEGG or MetaCyc, so a group may be only a fragment of its pathway.

Subsystems (reactions, genes):
- Reactions with no subsystem: 207, 162
- Glycerophospholipid metabolism: 104, 13
- Exchange and demand reactions: 82, 0
- Transport: 54, 40
- Purine metabolism: 49, 41
- Pyrimidine metabolism: 34, 29
- Fatty acid biosynthesis: 29, 14
- Porphyrin and chlorophyll metabolism: 22, 14
- Phenylalanine, tyrosine and tryptophan biosynthesis: 19, 17
- Fatty acid elongation: 18, 12
- Lipopolysaccharide biosynthesis: 18, 12
- Transport, Inner Membrane: 18, 20
- Glycolysis / Gluconeogenesis: 16, 17
- Glycine, serine and threonine metabolism: 16, 17
- Folate biosynthesis: 15, 12
- Arginine and proline metabolism: 15, 13
- Nicotinate and nicotinamide metabolism: 14, 14
- Ubiquinone and other terpenoid-quinone biosynthesis: 14, 8
- Cysteine and methionine metabolism: 12, 13
- Inorganic Ion Transport and Metabolism: 12, 15
- Valine, leucine and isoleucine degradation: 12, 20
- Terpenoid backbone biosynthesis: 12, 7
- Citrate cycle (TCA cycle): 11, 10
- Pantothenate and CoA biosynthesis: 11, 8
- Histidine metabolism: 11, 11
- Propanoate metabolism: 11, 12
- Alanine, aspartate and glutamate metabolism: 10, 11
- Lipopolysaccharide Biosynthesis / Recycling: 10, 0
- Vitamin B6 metabolism: 9, 7
- Riboflavin metabolism: 9, 6
- Valine, leucine and isoleucine biosynthesis: 9, 7
- Oxidative Phosphorylation: 8, 16
- Amino sugar and nucleotide sugar metabolism: 8, 8
- Lysine biosynthesis: 8, 5
- Glyoxylate and dicarboxylate metabolism: 8, 10
- Pentose phosphate pathway: 8, 7
- Peptidoglycan biosynthesis: 7, 5
- One carbon pool by folate: 7, 5
- Fatty Acid Degradation: 7, 14
- Pyruvate metabolism: 7, 7
- Streptomycin biosynthesis: 5, 6
- beta-Alanine metabolism: 5, 11
- Thiamine metabolism: 5, 4
- Glutathione metabolism: 4, 7
- Cofactor and Prosthetic Group Biosynthesis: 4, 3
- Sulfur metabolism: 4, 3
- Transport, extracellular: 3, 3
- Nitrogen metabolism: 3, 5
- Taurine and hypotaurine metabolism: 3, 5
- Transport, Outer Membrane Porin: 3, 4
- Lysine degradation: 3, 3
- D-Glutamine and D-glutamate metabolism: 3, 3
- Naphthalene degradation: 3, 1
- Biotin metabolism: 3, 3
- Glycerolipid metabolism: 3, 4
- Benzoate degradation: 2, 3
- Inositol phosphate metabolism: 2, 1
- Methane metabolism: 2, 2
- Carbon fixation in photosynthetic organisms: 2, 2
- superpathway of chorismate metabolism: 2, 1
- Galactose metabolism: 2, 3
- Citric Acid Cycle: 2, 4
- Fructose and mannose metabolism: 2, 3
- Phenylalanine metabolism: 2, 6
- adenosylcobalamin biosynthesis II (aerobic): 2, 2
- D-Alanine metabolism: 2, 1
- Synthesis and degradation of ketone bodies: 2, 3
- long-chain fatty acid activation: 2, 4
- Valine, leucine, and isoleucine metabolism: 2, 5
- Aminobenzoate degradation: 2, 2
- Lipid A-core biosynthesis (E. coli K-12): 2, 0
- Biosynthesis of siderophore group nonribosomal peptides: 1, 1
- superpathway of (Kdo)2-lipid A biosynthesis: 1, 1
- (aminomethyl)phosphonate degradation: 1, 1
- Cysteine Metabolism: 1, 1
- Polycyclic aromatic hydrocarbon degradation: 1, 1
- Transport, Vacuolar: 1, 0
- Purine and Pyrimidine Biosynthesis: 1, 1
- Butirosin and neomycin biosynthesis: 1, 1
- superpathway of phospholipid biosynthesis I (bacteria): 1, 1
- Peptidoglycan Metabolism: 1, 1
- Pentose and glucuronate interconversions: 1, 1
- superoxide radicals degradation: 1, 1
- Starch and sucrose metabolism: 1, 1
- Dioxin degradation: 1, 1
- Oxidoreduction of electron transfer metabolites: 1, 13
- rubber biosynthesis: 1, 1
- Alanine and Aspartate Metabolism: 1, 1
- Lipids: 1, 1
- ATP biosynthesis: 1, 5
- Butanoate metabolism: 1, 4
- aerobic respiration I (cytochrome c): 1, 4
- pyruvate fermentation to hexanol (engineered): 1, 1
- L-valine degradation I: 1, 1
- Carbon fixation pathways in prokaryotes: 1, 4
- superpathway of cytosolic glycolysis (plants), pyruvate dehydrogenase and TCA cycle: 1, 3
- Channel-type facilitator: 1, 4
- trehalose biosynthesis I: 1, 1
- Nucleotide Metabolism: 1, 1
- arsenic detoxification (mammals): 1, 1
- superpathway of histidine, purine, and pyrimidine biosynthesis: 1, 1
- Respiration: 1, 2
- beta-alanine biosynthesis II: 1, 1
- Fatty acid activation: 1, 4
- L-lysine biosynthesis I: 1, 0
- Threonine and Lysine Metabolism: 1, 0
- Teichoic acid biosynthesis: 1, 0
- Fatty acid synthesis: 1, 0
- Biosynthesis of vancomycin group antibiotics: 1, 0

Biomass reaction GramNegativeBiomass auto biomass: 35.5403 H2O + 40.1102 ATP + 0.00309647 NAD + 0.00309647 NADP + 0.00309647 CoA + 0.00309647 FAD + 0.00309647 Pyridoxal phosphate + 0.00309647 S-Adenosyl-L-methionine + 0.219088 L-Glutamate + 0.00309647 Heme + 0.00309647 Mn2+ + 0.50987 Glycine + 0.00309647 Zn2+ + 0.427934 L-Alanine + 0.135407 GTP + 0.285438 L-Lysine + 0.200831 L-Aspartate + 0.00309647 GSH + 0.00309647 Sulfate + 0.246697 L-Arginine + 0.0841036 CTP + 0.219088 L-Glutamine + 0.179456 L-Serine + 0.00309647 TPP + 0.00309647 Cu2+ + 0.127801 L-Methionine + 0.0908319 UTP + 0.00309647 Ca2+ + 0.0472019 L-Tryptophan + 0.154519 L-Phenylalanine + 0.120677 L-Tyrosine + 0.0761465 L-Cysteine + 0.00309647 Tetrahydrofolate + 0.00309647 Cl- + 0.375389 L-Leucine + 0.0181046 dATP + 0.00309647 Putrescine + 0.0792636 L-Histidine + 0.184355 L-Proline + 0.200831 L-Asparagine + 0.00309647 Co2+ + 0.352233 L-Valine + 0.211073 L-Threonine + 0.00309647 Calomide + 0.00309647 10-Formyltetrahydrofolate + 0.00309647 K+ + 0.00309647 Riboflavin + 0.0139389 dGTP + 0.00309647 Mg + 0.00309647 Spermidine + 0.241799 L-Isoleucine + 0.00309647 5-Methyltetrahydrofolate + 0.0139389 dCTP + 0.0181046 TTP + 0.00309647 Siroheme + 0.0250106 Bactoprenyl diphosphate + 0.00309647 Fe2+ + 0.00309647 fe3 + 0.00309647 ACP + 0.00309647 2-Demethylmenaquinone 8 + 0.0250106 core oligosaccharide lipid A + 0.00309647 Menaquinone 8 + 0.010648 phosphatidylethanolamine dioctadecanoyl + 0.010648 Phosphatidylglycerol dioctadecanoyl + 0.00309647 Ubiquinone-8 + 0.0250106 Peptidoglycan polymer (n subunits) + 0.010648 Diisoheptadecanoylphosphatidylethanolamine + 0.010648 Dianteisoheptadecanoylphosphatidylethanolamine + 0.010648 Diisoheptadecanoylphosphatidylglycerol + 0.010648 Dianteisoheptadecanoylphosphatidylglycerol + 0.010648 Stearoylcardiolipin (B. subtilis) + 0.010648 Isoheptadecanoylcardiolipin (B. subtilis) + 0.010648 Anteisoheptadecanoylcardiolipin (B. subtilis) + Protein biosynthesis + DNA replication + RNA transcription => 40 ADP + 39.9969 Phosphate + 0.484605 PPi + 40 H+ + 0.00309647 Dimethylbenzimidazole + 0.00309647 Cobinamide + Biomass + 0.00309647 apo-ACP + 0.0250106 Peptidoglycan polymer (n-1 subunits)